One subsystem of 1174_or_mb1_mdr_rdr_dp_mb2_lib_bz_fix (JorgeAEP/JorgeEspejel_MasterThesis), a genome-scale metabolic model of an organism or community that the file does not name: 7 reactions and 9 genes.
The model file names no subsystems; reactions are grouped by the subsystem or pathway that their identifiers have in BiGG, VMH, KEGG or MetaCyc, so a group may be only a fragment of its pathway.

1. Acetoacetyl-CoA:acetate CoA-transferase, EC 6.2.1.16
   Acetoacetate + ATP + CoA => Acetoacetyl-CoA + AMP + Diphosphate  (cytosol)
   Genes: CMLODL_01062

2. Acetyl-CoA synthase (propionate), EC 6.2.1.17
   ATP + CoA + Propionate (n-C3:0) => AMP + Propanoyl-CoA + Diphosphate  (cytosol)
   Genes: CMLODL_00144 or CMLODL_01062

3. PACPT_1
   CoA + Propionyladenylate <=> AMP + Propanoyl-CoA  (cytosol)
   Genes: CMLODL_02366 or CMLODL_04980

4. Propionyl-CoA carboxylase, EC 6.4.1.3
   ATP + Bicarbonate + Propanoyl-CoA => ADP + H+ + (S)-Methylmalonyl-CoA + Phosphate  (cytosol)
   Genes: CMLODL_01238 or CMLODL_01239 or CMLODL_03032 or CMLODL_04341

5. PPNDH2
   FAD + Propanoyl-CoA <=> FADH2 + Propenoyl-CoA  (cytosol)
   Genes: CMLODL_05518

6. APAT_1
   ATP + Propionate (n-C3:0) <=> Diphosphate + Propionyladenylate  (cytosol)
   Genes: CMLODL_02366 or CMLODL_04980

7. (S)-Methylmalonate semialdehyde:NAD+ oxidoreductase (CoA-propanoylating), EC 1.2.1.27
   CoA + (S)-Methylmalonate semialdehyde + NAD+ => CO2 + NADH + Propanoyl-CoA  (cytosol)
   Genes: CMLODL_05518

Subsystem: Propanoate metabolism